Cardiolipin Biosynthesis CL(11:0/14:0/i-16:0/24:0) (SMP0184223, PW185915)

Organism: Homo sapiens
Category: Metabolite Pathway / Metabolic

Summary
Cardiolipin (CL) is an important component of the inner mitochondrial membrane where it constitutes about 20% of the total lipid composition. It is essential for the optimal function of numerous enzymes that are involved in mitochondrial energy metabolism (Wikipedia). Cardiolipin biosynthesis occurs mainly in the mitochondria, but there also exists an alternative synthesis route for CDP-diacylglycerol that takes place in the endoplasmic reticulum. This second route may supplement this pathway. All membrane-localized enzymes are coloured dark green in the image. First, dihydroxyacetone phosphate (or glycerone phosphate) from glycolysis is used by the cytosolic enzyme glycerol-3-phosphate dehydrogenase [NAD(+)] to synthesize sn-glycerol 3-phosphate. Second, the mitochondrial outer membrane enzyme glycerol-3-phosphate acyltransferase esterifies an acyl-group to the sn-1 position of sn-glycerol 3-phosphate to form 1-acyl-sn-glycerol 3-phosphate (lysophosphatidic acid or LPA). Third, the enzyme 1-acyl-sn-glycerol-3-phosphate acyltransferase converts LPA into phosphatidic acid (PA or 1,2-diacyl-sn-glycerol 3-phosphate) by esterifying an acyl-group to the sn-2 position of the glycerol backbone. PA is then transferred to the inner mitochondrial membrane to continue cardiolipin synthesis. Fourth, magnesium-dependent phosphatidate cytidylyltransferase catalyzes the conversion of PA into CDP-diacylglycerol. Fifth, CDP-diacylglycerol--glycerol-3-phosphate 3-phosphatidyltransferase synthesizes phosphatidylglycerophosphate (PGP). Sixth, phosphatidylglycerophosphatase and protein-tyrosine phosphatase dephosphorylates PGP to form phosphatidylglycerol (PG). Last, cardiolipin synthase catalyzes the synthesis of cardiolipin by transferring a phosphatidyl group from a second CDP-diacylglycerol to PG. It requires a divalent metal cation cofactor.

References
PMID 16678169, PMID 21173190, PMID 22409430, PMID 18238778, PMID 24549054, PMID 7772607, PMID 14702039, PMID 17974005